Methane metabolism - Cupriavidus sp. P-10
KEGG pathway cupp00680
Organism: Cupriavidus sp. P-10 (Prokaryotes > Bacteria > Betaproteobacteria > Cupriavidus)
The steps and any description are KEGG's general ones. This genome's genes are matched to them by orthology.
Only part of this genome's gene assignments is listed here.
Class: Metabolism > Energy metabolism

[Serine biosynthesis, glycerate-3P => serine (module M00020, complete in this genome)]
1) 3-Phospho-D-glycerate => 3-Phosphonooxypyruvate. 3-Phospho-D-glycerate + NAD+ <=> 3-Phosphonooxypyruvate + NADH + H+ (R01513, EC 1.1.1.95). Catalysed by D-3-phosphoglycerate dehydrogenase / 2-oxoglutarate reductase: CTP10_R70380.
2) 3-Phosphonooxypyruvate => O-Phospho-L-serine. O-Phospho-L-serine + 2-Oxoglutarate <=> 3-Phosphonooxypyruvate + L-Glutamate (R04173, EC 2.6.1.52). Catalysed by phosphoserine aminotransferase: serC (CTP10_R07430).
3) O-Phospho-L-serine => L-Serine. O-Phospho-L-serine + H2O <=> L-Serine + Orthophosphate (R00582, EC 3.1.3.3). Catalysed by phosphoserine phosphatase: serB (CTP10_R12650).

[Further reactions]
* D-Glycerate => 2-Phospho-D-glycerate. D-Glycerate + ATP <=> 2-Phospho-D-glycerate + ADP (R08572, EC 2.7.1.165). Catalysed by glycerate 2-kinase: CTP10_R04270, CTP10_R32800.
* Phosphoenolpyruvate => Oxaloacetate. Orthophosphate + Oxaloacetate <=> H2O + Phosphoenolpyruvate + CO2 (R00345, EC 4.1.1.31). Catalysed by phosphoenolpyruvate carboxylase: ppc (CTP10_R70140).
* Acetate <=> Acetyl-CoA. ATP + Acetate + CoA <=> AMP + Diphosphate + Acetyl-CoA (R00235, EC 6.2.1.1). Catalysed by acetyl-CoA synthetase: acs (CTP10_R14960), CTP10_R43860.
* Glycerone phosphate <=> D-Fructose 1,6-bisphosphate. D-Fructose 1,6-bisphosphate <=> Glycerone phosphate + D-Glyceraldehyde 3-phosphate (R01068, EC 4.1.2.13). Catalysed by fructose-bisphosphate aldolase, class II: CTP10_R05290.
* 2-Phospho-D-glycerate <=> 3-Phospho-D-glycerate (R01518, EC 5.4.2.11). Catalysed by 2,3-bisphosphoglycerate-dependent phosphoglycerate mutase: gpmA (CTP10_R02750), gpmA (CTP10_R46900), gpmA (CTP10_R70600).
* Formate => CO2. Formate + NAD+ <=> H+ + CO2 + NADH (R00519, EC 1.17.1.9). Catalysed by formate dehydrogenase iron-sulfur subunit: CTP10_R26000; formate dehydrogenase subunit gamma: CTP10_R25980.
* Formaldehyde => Formate. Formaldehyde + NAD+ + H2O <=> Formate + NADH + H+ (R00604, EC 1.2.1.46). Catalysed by glutathione-independent formaldehyde dehydrogenase: fdhA (CTP10_R72670).
* S-(Hydroxymethyl)glutathione => S-Formylglutathione. S-(Hydroxymethyl)glutathione + NAD+ <=> S-Formylglutathione + NADH + H+ (R06983, EC 1.1.1.284). Catalysed by S-(hydroxymethyl)glutathione dehydrogenase / alcohol dehydrogenase: CTP10_R69930.
* S-Formylglutathione => Formate. S-Formylglutathione + H2O <=> Formate + Glutathione (R00527, EC 3.1.2.12). Catalysed by S-formylglutathione hydrolase: fghA (CTP10_R45360), fghA (CTP10_R69940).

[Modules complete in this genome]
* Serine biosynthesis, glycerate-3P => serine (M00020)
